One subsystem of Mus musculus (SchroederLabWSU/ecMMU1868-TPS), a genome-scale metabolic model of Mus musculus: 83 reactions and 29 genes.

reaction | equation | compartment | EC | gene rule | PMID
Nucleoside diphosphatase  ADP | ADP + H2O → AMP + H+ + Orthophosphate | cytoplasm | 3.1.3.2, 3.6.1.15, 3.6.1.5, 3.6.1.53, 3.6.1.9 | Entpd1 | -
Nucleoside diphosphatase  ADP | ADP + H2O → AMP + H+ + Orthophosphate | cytoplasm | 3.1.3.2, 3.6.1.15, 3.6.1.5, 3.6.1.53, 3.6.1.9 | Entpd3 | -
Nucleoside diphosphatase  ADP | ADP + H2O → AMP + H+ + Orthophosphate | cytoplasm | 3.1.3.2, 3.6.1.15, 3.6.1.5, 3.6.1.53, 3.6.1.9 | Entpd8 | -
5'-nucleotidase (IMP) | H2O + Inosine-5'-Monophosphate → Inosine + Orthophosphate | cytoplasm | 3.1.3.5, 3.1.3.99 | Nt5c2 | -
Purine-nucleoside phosphorylase (Inosine) | Inosine + Orthophosphate → Hypoxanthine + Alpha-D-Ribose 1-Phosphate | cytoplasm | 2.4.2.1, 2.4.2.15 | Pnp2 | -
Purine-nucleoside phosphorylase (Inosine) (reversible) | Hypoxanthine + Alpha-D-Ribose 1-Phosphate → Inosine + Orthophosphate | cytoplasm | 2.4.2.1, 2.4.2.15 | Pnp2 | -
Purine-nucleoside phosphorylase (Inosine) | Inosine + Orthophosphate → Hypoxanthine + Alpha-D-Ribose 1-Phosphate | cytoplasm | 2.4.2.1, 2.4.2.15 | Pnp | -
Purine-nucleoside phosphorylase (Inosine) (reversible) | Hypoxanthine + Alpha-D-Ribose 1-Phosphate → Inosine + Orthophosphate | cytoplasm | 2.4.2.1, 2.4.2.15 | Pnp | -
Facilitated diffusion (reversible) | Adenosine [extracellular] + Inosine [cytoplasm] → Adenosine [cytoplasm] + Inosine [extracellular] | several | - | - | -
Adenosine deaminase | Adenosine + H2O + H+ → Inosine + Ammonium | cytoplasm | 3.5.4.4 | Ada | -
Facilitated diffusion | Adenosine [cytoplasm] + Inosine [extracellular] → Adenosine [extracellular] + Inosine [cytoplasm] | several | - | - | -
Adenosine deaminase, extracellular | Adenosine + H2O + H+ → Inosine + Ammonium | extracellular | 3.5.4.4 | Ada | -
Purine-nucleoside phosphorylase (Deoxyinosine) (reversible) | 2-Deoxy-D-Ribose 1-Phosphate + Hypoxanthine → Deoxyinosine + Orthophosphate | cytoplasm | 2.4.2.1, 2.4.2.4 | Pnp2 | -
Purine-nucleoside phosphorylase (Deoxyinosine) | Deoxyinosine + Orthophosphate → 2-Deoxy-D-Ribose 1-Phosphate + Hypoxanthine | cytoplasm | 2.4.2.1, 2.4.2.4 | Pnp2 | -
Purine-nucleoside phosphorylase (Deoxyadenosine) (reversible) | 2-Deoxy-D-Ribose 1-Phosphate + Adenine → 2-Deoxyadenosine + Orthophosphate | cytoplasm | 2.4.2.1 | Pnp2 | -
Purine-nucleoside phosphorylase (Deoxyadenosine) | 2-Deoxyadenosine + Orthophosphate → 2-Deoxy-D-Ribose 1-Phosphate + Adenine | cytoplasm | 2.4.2.1 | Pnp2 | -
Purine-nucleoside phosphorylase (Deoxyadenosine) (reversible) | 2-Deoxy-D-Ribose 1-Phosphate + Adenine → 2-Deoxyadenosine + Orthophosphate | cytoplasm | 2.4.2.1 | Pnp | -
Purine-nucleoside phosphorylase (Deoxyadenosine) | 2-Deoxyadenosine + Orthophosphate → 2-Deoxy-D-Ribose 1-Phosphate + Adenine | cytoplasm | 2.4.2.1 | Pnp | -
Purine-nucleoside phosphorylase (Deoxyguanosine) (reversible) | 2-Deoxy-D-Ribose 1-Phosphate + Guanine → Deoxyguanosine + Orthophosphate | cytoplasm | 2.4.2.1, 2.4.2.4 | Pnp2 | -
Purine-nucleoside phosphorylase (Deoxyguanosine) | Deoxyguanosine + Orthophosphate → 2-Deoxy-D-Ribose 1-Phosphate + Guanine | cytoplasm | 2.4.2.1, 2.4.2.4 | Pnp2 | -
Purine-nucleoside phosphorylase (Deoxyguanosine) (reversible) | 2-Deoxy-D-Ribose 1-Phosphate + Guanine → Deoxyguanosine + Orthophosphate | cytoplasm | 2.4.2.1, 2.4.2.4 | Pnp | -
Purine-nucleoside phosphorylase (Deoxyguanosine) | Deoxyguanosine + Orthophosphate → 2-Deoxy-D-Ribose 1-Phosphate + Guanine | cytoplasm | 2.4.2.1, 2.4.2.4 | Pnp | -
Purine-nucleoside phosphorylase (Deoxyinosine) (reversible) | 2-Deoxy-D-Ribose 1-Phosphate + Hypoxanthine → Deoxyinosine + Orthophosphate | cytoplasm | 2.4.2.1, 2.4.2.4 | Pnp | -
Purine-nucleoside phosphorylase (Deoxyinosine) | Deoxyinosine + Orthophosphate → 2-Deoxy-D-Ribose 1-Phosphate + Hypoxanthine | cytoplasm | 2.4.2.1, 2.4.2.4 | Pnp | -
Guanine deaminase | Guanine + H2O + H+ → Ammonium + Xanthine | cytoplasm | 3.5.4.3 | Gda | -
Xanthine dehydrogenase | H2O + NAD+ + Xanthine → H+ + NADH + Urate | cytoplasm | 1.17.1.4 | Xdh | -
HMR 6607 (reversible) | Hydroxyl radical + Urate → Urate Radical + H2O | cytoplasm | - | - | -
HMR 6607 | Urate Radical + H2O → Hydroxyl radical + Urate | cytoplasm | - | - | -
Urate:Oxygen Oxidoreductase | H2O + Oxygen + Urate → 5-Hydroxyisourate + Hydrogen Peroxide | cytoplasm | - | Uox | -
Urate:Oxygen Oxidoreductase (reversible) | 5-Hydroxyisourate + Hydrogen Peroxide → H2O + Oxygen + Urate | cytoplasm | - | Uox | -
Peroxidase | Hydrogen Peroxide + Urate → Alloxan + 2 H+ + Urea | cytoplasm | - | Tpo | -
Peroxidase (reversible) | Alloxan + 2 H+ + Urea → Hydrogen Peroxide + Urate | cytoplasm | - | Tpo | -
Peroxidase | Hydrogen Peroxide + Urate → Alloxan + 2 H+ + Urea | cytoplasm | - | Prdx6 | -
Peroxidase (reversible) | Alloxan + 2 H+ + Urea → Hydrogen Peroxide + Urate | cytoplasm | - | Prdx6 | -
RE3352C | 5-Hydroxyisourate + H2O → Allantoin + CO2 | cytoplasm | - | - | -
RE3352C (reversible) | Allantoin + CO2 → 5-Hydroxyisourate + H2O | cytoplasm | - | - | -
RE2605C | Urate Radical + L-Ascorbate → Monodehydroascorbate + Urate | cytoplasm | - | - | -
Xanthine  oxidase | H2O + Oxygen + Xanthine → Hydrogen Peroxide + Urate | cytoplasm | 1.17.3.2 | Xdh | -
Purine-nucleoside phosphorylase (Guanosine) (reversible) | Guanine + Alpha-D-Ribose 1-Phosphate → Guanosine + Orthophosphate | cytoplasm | 2.4.2.1, 2.4.2.15 | Pnp2 | -
Purine-nucleoside phosphorylase (Guanosine) | Guanosine + Orthophosphate → Guanine + Alpha-D-Ribose 1-Phosphate | cytoplasm | 2.4.2.1, 2.4.2.15 | Pnp2 | -
Purine-nucleoside phosphorylase (Guanosine) (reversible) | Guanine + Alpha-D-Ribose 1-Phosphate → Guanosine + Orthophosphate | cytoplasm | 2.4.2.1, 2.4.2.15 | Pnp | -
Purine-nucleoside phosphorylase (Guanosine) | Guanosine + Orthophosphate → Guanine + Alpha-D-Ribose 1-Phosphate | cytoplasm | 2.4.2.1, 2.4.2.15 | Pnp | -
Adenine deaminase | Adenine + H2O + H+ → Hypoxanthine + Ammonium | cytoplasm | 3.5.4.2 | - | -
5'-nucleotidase (IMP) | H2O + Inosine-5'-Monophosphate → Inosine + Orthophosphate | cytoplasm | 3.1.3.5, 3.1.3.99 | Nt5c1b | -
5'-nucleotidase (IMP) | H2O + Inosine-5'-Monophosphate → Inosine + Orthophosphate | cytoplasm | 3.1.3.5, 3.1.3.99 | Nt5c1a | -
5'-nucleotidase (IMP) | H2O + Inosine-5'-Monophosphate → Inosine + Orthophosphate | cytoplasm | 3.1.3.5, 3.1.3.99 | Nt5c3 | -
5'-nucleotidase (IMP) | H2O + Inosine-5'-Monophosphate → Inosine + Orthophosphate | cytoplasm | 3.1.3.5, 3.1.3.99 | Nt5e | -
5'-nucleotidase (AMP), lysosome | AMP + H2O → Adenosine + Orthophosphate | lysosome | 3.1.3.5 | Acp2 | -
5'-nucleotidase (AMP), lysosome | AMP + H2O → Adenosine + Orthophosphate | lysosome | 3.1.3.5 | Acp3 | -
5'-nucleotidase (AMP), lysosome | AMP + H2O → Adenosine + Orthophosphate | lysosome | 3.1.3.5 | Acp6 | -
5'-nucleotidase (AMP), lysosome | AMP + H2O → Adenosine + Orthophosphate | lysosome | 3.1.3.5 | Acp5 | -
5'-nucleotidase (GMP), lysosome | Guanosine-5'-Monophosphate + H2O → Guanosine + Orthophosphate | lysosome | 3.1.3.5 | Acp2 | -
5'-nucleotidase (GMP), lysosome | Guanosine-5'-Monophosphate + H2O → Guanosine + Orthophosphate | lysosome | 3.1.3.5 | Acp3 | -
5'-nucleotidase (GMP), lysosome | Guanosine-5'-Monophosphate + H2O → Guanosine + Orthophosphate | lysosome | 3.1.3.5 | Acp6 | -
5'-nucleotidase (GMP), lysosome | Guanosine-5'-Monophosphate + H2O → Guanosine + Orthophosphate | lysosome | 3.1.3.5 | Acp5 | -
Nucleoside triphosphate pyrophosphorylase (gtp) | GTP + H2O → Guanosine-5'-Monophosphate + H+ + Diphosphate | cytoplasm | 3.6.1.-, 3.6.1.8, 3.6.1.9 | Itpa | -
Xanthine oxidase | H2O + Hypoxanthine + Oxygen → Hydrogen Peroxide + Xanthine | peroxisome | 1.17.3.2 | Xdh | -
Xanthine dehydrogenase, peroxisomal | H2O + NAD+ + Xanthine → H+ + NADH + Urate | peroxisome | 1.17.1.4 | Xdh | -
Xanthine  oxidase,peroxisomal | H2O + Oxygen + Xanthine → Hydrogen Peroxide + Urate | peroxisome | 1.17.3.2 | Xdh | -
Pyrophosphate phosphohydrolase EC:3.6.1.1 | H2O + Diphosphate → H+ + 2 Orthophosphate | peroxisome | 3.6.1.1 | Lhpp | -
Pyrophosphate phosphohydrolase EC:3.6.1.1 | H2O + Diphosphate → H+ + 2 Orthophosphate | peroxisome | 3.6.1.1 | Ppa2 | -
Pyrophosphate phosphohydrolase EC:3.6.1.1 | H2O + Diphosphate → H+ + 2 Orthophosphate | peroxisome | 3.6.1.1 | Ppa1 | -
Adenosine 5-monophosphate phosphohydrolase Purine metabolism EC:3.1.3.5 | AMP + H2O → Adenosine + Orthophosphate | mitochondrion | 3.1.3.5 | Nt5c2 | -
Adenosine 5-monophosphate phosphohydrolase Purine metabolism EC:3.1.3.5 | AMP + H2O → Adenosine + Orthophosphate | mitochondrion | 3.1.3.5 | Nt5c1a | -
Adenosine 5-monophosphate phosphohydrolase Purine metabolism EC:3.1.3.5 | AMP + H2O → Adenosine + Orthophosphate | mitochondrion | 3.1.3.5 | Nt5c3 | -
Adenosine 5-monophosphate phosphohydrolase Purine metabolism EC:3.1.3.5 | AMP + H2O → Adenosine + Orthophosphate | mitochondrion | 3.1.3.5 | Nt5c | -
Adenosine 5-monophosphate phosphohydrolase Purine metabolism EC:3.1.3.5 | AMP + H2O → Adenosine + Orthophosphate | mitochondrion | 3.1.3.5 | Nt5e | -
Adenosine 5-monophosphate phosphohydrolase Purine metabolism EC:3.1.3.5 | AMP + H2O → Adenosine + Orthophosphate | mitochondrion | 3.1.3.5 | Nt5c1b | -
Adenosine 5-monophosphate phosphohydrolase Purine metabolism EC:3.1.3.5 | AMP + H2O → Adenosine + Orthophosphate | mitochondrion | 3.1.3.5 | Nt5m | -
AMP:pyrophosphate phosphoribosyltransferase Purine metabolism EC:2.4.2.7 | AMP + Diphosphate → Adenine + 5-Phospho-Alpha-D-Ribose 1-Diphosphate | extracellular | 2.4.2.7, 2.4.2.8 | Hprt1 and Aprt | -
AMP:pyrophosphate phosphoribosyltransferase Purine metabolism EC:2.4.2.7 (reversible) | Adenine + 5-Phospho-Alpha-D-Ribose 1-Diphosphate → AMP + Diphosphate | extracellular | 2.4.2.7, 2.4.2.8 | Hprt1 and Aprt | -
Mitochondrial Carrier (MC) TCDB:2.A.29.20.1 | AMP [peroxisome] + ATP [cytoplasm] → AMP [cytoplasm] + ATP [peroxisome] | several | - | Slc25a17 | -
Mitochondrial Carrier (MC) TCDB:2.A.29.20.1 (reversible) | AMP [cytoplasm] + ATP [peroxisome] → AMP [peroxisome] + ATP [cytoplasm] | several | - | Slc25a17 | -
Facilitated diffusion | ATP [cytoplasm] + Orthophosphate [mitochondrion] → ATP [mitochondrion] + Orthophosphate [cytoplasm] | several | - | - | -
Postulated Transport Reaction | ADP [lysosome] + ATP [cytoplasm] → ADP [cytoplasm] + ATP [lysosome] | several | - | - | -
Utilized transport | ADP [cytoplasm] + ATP [peroxisome] → ADP [peroxisome] + ATP [cytoplasm] | several | 2.7.4.6 | - | -
Utilized transport (reversible) | ADP [peroxisome] + ATP [cytoplasm] → ADP [cytoplasm] + ATP [peroxisome] | several | 2.7.4.6 | - | -
ITP Diphosphohydrolase | H2O + Iinosine-5'-Triphosphate → H+ + Inosine-5'-Diphosphate + Orthophosphate | extracellular | - | Entpd1 | -
ITP Diphosphohydrolase (reversible) | H+ + Inosine-5'-Diphosphate + Orthophosphate → H2O + Iinosine-5'-Triphosphate | extracellular | - | Entpd1 | -
ITP Diphosphohydrolase | H2O + Iinosine-5'-Triphosphate → H+ + Inosine-5'-Diphosphate + Orthophosphate | extracellular | - | Entpd3 | -
ITP Diphosphohydrolase (reversible) | H+ + Inosine-5'-Diphosphate + Orthophosphate → H2O + Iinosine-5'-Triphosphate | extracellular | - | Entpd3 | -
ITP Diphosphohydrolase | H2O + Iinosine-5'-Triphosphate → H+ + Inosine-5'-Diphosphate + Orthophosphate | extracellular | - | Entpd8 | -
ITP Diphosphohydrolase (reversible) | H+ + Inosine-5'-Diphosphate + Orthophosphate → H2O + Iinosine-5'-Triphosphate | extracellular | - | Entpd8 | -

Genes: Ada, Gda, Uox, Entpd1, Entpd3, Entpd8, Nt5c2, Nt5c1b, Nt5c1a, Nt5c3, Nt5e, Acp2, Acp3, Acp6, Acp5, Itpa, Pnp2, Pnp, Tpo, Prdx6, Xdh, Lhpp, Ppa2, Ppa1, Nt5c, Nt5m, Hprt1, Aprt, Slc25a17

Subsystem: Purine catabolism